Cecum.out.p_ctg.gfa.seq.fa.len.linear.fa.bin.684 (ParkinsonLab/ChickenGIT_modeling): methylglyoxal degradation III
Organism: an organism or community that the file does not name
26 reactions and 4 genes.

- NAD + Glycerol <=> H+ + NADH + D-Glyceraldehyde in the cytosol. Glycerol:NAD+ oxidoreductase (EC 1.1.1.1), encoded by sequence_3_109869_108721 or sequence_4_35589_36719 or sequence_5_128342_127503.
- NADP + Glycerol <=> H+ + NADPH + D-Glyceraldehyde in the cytosol. Glycerol:NADP+ oxidoreductase (EC 1.1.1.2), encoded by sequence_1_20436_21611 or sequence_5_128342_127503.
- NADP + Xylitol <=> H+ + NADPH + Xylose in the cytosol. Xylitol:NADP+ oxidoreductase (EC 1.1.1.21, 1.1.1.139), encoded by sequence_5_128342_127503.
- NAD + L-Lyxitol <=> H+ + NADH + L-Arabinose in the cytosol. L-Arabitol:NAD+ 1-oxidoreductase (EC 1.1.1.21, 1.1.1.139), encoded by sequence_5_128342_127503.
- NADP + L-Lyxitol <=> H+ + NADPH + L-Arabinose in the cytosol. L-Arabitol:NADP+ 1-oxidoreductase (EC 1.1.1.21, 1.1.1.139), encoded by sequence_5_128342_127503.
- NADP + Sorbitol <=> H+ + NADPH + D-Glucose in the cytosol. D-Glucitol:NADP+ 1-oxidoreductase (EC 1.1.1.21, 1.1.1.139), encoded by sequence_5_128342_127503.
- NADP + 1,2-Propanediol <=> H+ + NADPH + Lactaldehyde in the cytosol. Propane-1,2-diol:NAD+ 1-oxidoreductase (EC 1.1.1.21, 1.1.1.139), encoded by sequence_5_128342_127503.
- NAD + Lactaldehyde <=> H+ + NADH + 2-Oxopropanal in the cytosol. Lactaldehyde:NAD+ 1-oxidoreductase (EC 1.1.1.21, 1.1.1.139), encoded by sequence_5_128342_127503.
- NAD + D-Lactaldehyde <=> H+ + NADH + 2-Oxopropanal in the cytosol. (R)-Lactaldehyde:NAD+ oxidoreductase (EC 1.1.1.21, 1.1.1.139), encoded by sequence_5_128342_127503.
- NAD + L-Lactaldehyde <=> H+ + NADH + 2-Oxopropanal in the cytosol. Lactaldehyde:NAD+ 1-oxidoreductase (EC 1.1.1.21, 1.1.1.139), encoded by sequence_5_128342_127503.
- NAD + Alditol <=> H+ + NADH + Aldose in the cytosol. Alditol:NAD+ 1-oxidoreductase (EC 1.1.1.21, 1.1.1.139), encoded by sequence_5_128342_127503.
- NADP + Alditol <=> H+ + NADPH + Aldose in the cytosol. Alditol:NADP+ 1-oxidoreductase (EC 1.1.1.21, 1.1.1.139), encoded by sequence_5_128342_127503.
- H+ + NADH + Galactose <=> NAD + Dulcose in the cytosol. galactitol:NAD+ 1-oxidoreductase (EC 1.1.1.21, 1.1.1.139), encoded by sequence_5_128342_127503.
- H+ + NADPH + Galactose <=> NADP + Dulcose in the cytosol. galactitol:NADP+ 1-oxidoreductase (EC 1.1.1.21, 1.1.1.139), encoded by sequence_5_128342_127503.
- H+ + NADH + beta D-Galactose <=> NAD + Dulcose in the cytosol. galactitol:NAD+ 1-oxidoreductase (EC 1.1.1.21, 1.1.1.139), encoded by sequence_5_128342_127503.
- H+ + NADH + alpha-D-Galactose <=> NAD + Dulcose in the cytosol. galactitol:NAD+ 1-oxidoreductase (EC 1.1.1.21, 1.1.1.139), encoded by sequence_5_128342_127503.
- H+ + NADPH + beta D-Galactose <=> NADP + Dulcose in the cytosol. galactitol:NADP+ 1-oxidoreductase (EC 1.1.1.21, 1.1.1.139), encoded by sequence_5_128342_127503.
- H+ + NADPH + alpha-D-Galactose <=> NADP + Dulcose in the cytosol. galactitol:NADP+ 1-oxidoreductase (EC 1.1.1.21, 1.1.1.139), encoded by sequence_5_128342_127503.
- NADP + Xylitol <=> H+ + NADPH + alpha-D-Xylose in the cytosol. xylitol:NADP+ oxidoreductase (EC 1.1.1.21, 1.1.1.139), encoded by sequence_5_128342_127503.
- NADP + Xylitol <=> H+ + NADPH + beta-D-Xylose in the cytosol. xylitol:NADP+ oxidoreductase (EC 1.1.1.21, 1.1.1.139), encoded by sequence_5_128342_127503.
- NAD + L-Lyxitol <=> H+ + NADH + beta-L-Arabinose in the cytosol. L-Arabitol:NAD+ 1-oxidoreductase (EC 1.1.1.21, 1.1.1.139), encoded by sequence_5_128342_127503.
- NADP + L-Lyxitol <=> H+ + NADPH + beta-L-Arabinose in the cytosol. L-Arabitol:NADP+ 1-oxidoreductase (EC 1.1.1.21, 1.1.1.139), encoded by sequence_5_128342_127503.
- NAD + L-Lyxitol <=> H+ + NADH + alpha-L-Arabinose in the cytosol. L-Arabitol:NAD+ 1-oxidoreductase (EC 1.1.1.21, 1.1.1.139), encoded by sequence_5_128342_127503.
- NADP + L-Lyxitol <=> H+ + NADPH + alpha-L-Arabinose in the cytosol. L-Arabitol:NADP+ 1-oxidoreductase (EC 1.1.1.21, 1.1.1.139), encoded by sequence_5_128342_127503.
- NADP + (2S)-propane-1,2-diol <=> H+ + NADPH + L-Lactaldehyde in the cytosol. Propane-1,2-diol:NAD+ 1-oxidoreductase (EC 1.1.1.21, 1.1.1.139), encoded by sequence_5_128342_127503.
- NADP + (R)-1,2-Propanediol <=> H+ + NADPH + D-Lactaldehyde in the cytosol. Propane-1,2-diol:NAD+ 1-oxidoreductase (EC 1.1.1.21, 1.1.1.139), encoded by sequence_5_128342_127503.

Genes: sequence_3_109869_108721, sequence_4_35589_36719, sequence_5_128342_127503, sequence_1_20436_21611